One subsystem of 1267754.3 (emmamglass/PATHGENN), a genome-scale metabolic model of Corynebacterium urealyticum DSM 7111: 56 reactions and 42 genes.
The model file names no subsystems; reactions are grouped by the subsystem or pathway that their identifiers have in BiGG, VMH, KEGG or MetaCyc, so a group may be only a fragment of its pathway.
Gene identifiers with a prefix, such as cur:cu0970, appear to be sequence matches in KEGG and can belong to other species.

1. ODCase, EC 4.1.1.23
   Orotidylic acid + H+ => CO2 + UMP  (cytosol)
   Genes: cur:cu0970

2. ITP:uridine 5'-phosphotransferase, EC 2.7.1.48
   ITP + Uridine <=> IDP + UMP + H+  (cytosol)
   Genes: brr:C1N80_08300

3. ITP:cytidine 5'-phosphotransferase, EC 2.7.1.48
   ITP + Cytidine <=> CMP + H+ + IDP  (cytosol)
   Genes: brr:C1N80_08300

4. dUTP:uridine 5'-phosphotransferase, EC 2.7.1.48
   dUTP + Uridine <=> dUDP + H+ + UMP  (cytosol)
   Genes: brr:C1N80_08300

5. dGTP:uridine 5'-phosphotransferase, EC 2.7.1.48
   dGTP + Uridine <=> dGDP + H+ + UMP  (cytosol)
   Genes: brr:C1N80_08300

6. GTP:uridine 5'-phosphotransferase, EC 2.7.1.48
   GTP + Uridine <=> GDP + H+ + UMP  (cytosol)
   Genes: brr:C1N80_08300

7. UTP:uridine 5'-phosphotransferase, EC 2.7.1.48
   UTP + Uridine <=> UDP + H+ + UMP  (cytosol)
   Genes: brr:C1N80_08300

8. dCTP:uridine 5'-phosphotransferase, EC 2.7.1.48
   Uridine + dCTP <=> H+ + UMP + dCDP  (cytosol)
   Genes: brr:C1N80_08300

9. dTTP:uridine 5'-phosphotransferase, EC 2.7.1.48
   Uridine + TTP <=> H+ + UMP + dTDP  (cytosol)
   Genes: brr:C1N80_08300

10. ATP:uridine 5'-phosphotransferase, EC 2.7.1.48
   ATP + Uridine <=> ADP + H+ + UMP  (cytosol)
   Genes: brr:C1N80_08300

11. dATP:uridine 5'-phosphotransferase, EC 2.7.1.48
   dATP + Uridine <=> H+ + UMP + dADP  (cytosol)
   Genes: brr:C1N80_08300

12. Rxnqt-4150, EC 3.1.3.5
   H2O + UMP => Phosphate + Uridine  (cytosol)
   Genes: bln:Blon_2163 or bana:BARAN1_0251

13. Ump Kinase, EC 2.7.4.14, 2.7.4.22, 2.7.4.4
   ATP + H+ + UMP <=> ADP + UDP  (cytosol)
   Genes: cur:cu0820 or cii:CIMIT_06085

14. dATP:cytidine 5'-phosphotransferase, EC 2.7.1.48
   dATP + Cytidine <=> dADP + CMP + H+  (cytosol)
   Genes: brr:C1N80_08300

15. dTTP:cytidine 5'-phosphotransferase, EC 2.7.1.48
   TTP + Cytidine <=> dTDP + CMP + H+  (cytosol)
   Genes: brr:C1N80_08300

16. Thymidylate Kinase, EC 2.7.4.12, 2.7.4.13, 2.7.4.9
   dTMP + ATP + H+ <=> ADP + dTDP  (cytosol)
   Genes: cua:CU7111_0472 or ace:Acel_1971

17. Dtdp Phosphotransferase, EC 2.7.4.6
   ATP + dTDP <=> ADP + TTP  (cytosol)
   Genes: cua:CU7111_1351

18. dCTP:cytidine 5'-phosphotransferase, EC 2.7.1.48
   dCTP + Cytidine <=> CMP + dCDP + H+  (cytosol)
   Genes: brr:C1N80_08300

19. 2'-Deoxycytidine diphosphate:oxidized-thioredoxin 2'-oxidoreductase, EC 1.17.4.1
   CDP + trdrd <=> H2O + dCDP + trdox  (cytosol)
   Genes: cua:CU7111_1432 or cur:cu0128 or pzi:CWO85_01355 or jpo:G7058_09485 or cua:CU7111_1430

20. Cytidylate Kinase, EC 2.7.4.14, 2.7.4.25
   ATP + H+ + dCMP <=> ADP + dCDP  (cytosol)
   Genes: cii:CIMIT_06085

21. Dcdp Phosphotransferase, EC 2.7.4.6
   ATP + dCDP <=> ADP + dCTP  (cytosol)
   Genes: cua:CU7111_1351

22. Dctp Deaminase, EC 3.5.4.13
   H2O + H+ + dCTP <=> NH3 + dUTP  (cytosol)
   Genes: cua:CU7111_1769

23. dUTP:cytidine 5'-phosphotransferase, EC 2.7.1.48
   dUTP + Cytidine <=> CMP + H+ + dUDP  (cytosol)
   Genes: brr:C1N80_08300

24. 2'-Deoxyuridine 5'-diphosphate:oxidized-thioredoxin, EC 1.17.4.1
   trdrd + UDP <=> trdox + H2O + dUDP  (cytosol)
   Genes: cua:CU7111_1432 or cur:cu0128 or pzi:CWO85_01355 or jpo:G7058_09485 or cua:CU7111_1430

25. ATP:dUMP phosphotransferase, EC 2.7.4.4, 2.7.4.9
   dUMP + ATP + H+ <=> ADP + dUDP  (cytosol)
   Genes: cua:CU7111_0472 or ace:Acel_1971

26. Dudp Phosphotransferase, EC 2.7.4.6
   ATP + dUDP <=> ADP + dUTP  (cytosol)
   Genes: cua:CU7111_1351

27. Dutp Pyrophosphatase, EC 3.6.1.19, 3.6.1.23
   H2O + dUTP => PPi + 2 H+ + dUMP  (cytosol)
   Genes: cur:cu0906 or cur:cu1465 or cst:CLOST_0588 or cva:CVAR_2014

28. 5,10-Methylenetetrahydrofolate,Nadph:Dump C-Methyltransferase, EC 2.1.1.148
   5-10-Methylenetetrahydrofolate + dUMP + FADH2 <=> FAD + Tetrahydrofolate + dTMP  (cytosol)
   Genes: cua:CU7111_0847

29. 5'-nucleotidase (dTMP), EC 3.1.3.35, 3.1.3.5
   H2O + dTMP => Thymidine + Phosphate  (cytosol)
   Genes: bln:Blon_2163 or bana:BARAN1_0251

30. 5'-Nucleotidase (Dump), EC 3.1.3.5
   H2O + dUMP => Phosphate + Deoxyuridine  (cytosol)
   Genes: bln:Blon_2163 or bana:BARAN1_0251

31. deoxyuridine:orthophosphate 2-deoxy-D-ribosyltransferase, EC 2.4.2.1, 2.4.2.23, 2.4.2.3
   Deoxyuridine + Phosphate <=> Uracil + deoxyribose-1-phosphate  (cytosol)
   Genes: cur:cu0441

32. UMP diphosphorylase, EC 2.4.2.9
   Uracil + PRPP => PPi + H+ + UMP  (cytosol)
   Genes: cua:CU7111_0949

33. 5,10-Methylenetetrahydrofolate:dUMP C-methyltransferase, EC 2.1.1.45
   5-10-Methylenetetrahydrofolate + dUMP => dTMP + Dihydrofolate  (cytosol)
   Genes: cur:cu1520

34. Thioredoxin Reductase (Nadph), EC 1.6.4.5, 1.8.1.9
   NADPH + H+ + trdox <=> NADP + trdrd  (cytosol)
   Genes: req:REQ_25220 or mrh:MycrhN_4150 or cua:CU7111_1936 or nad:NCTC11293_04798 or taci:TDSAC_0959 or msal:DSM43276_02439

35. dGTP:cytidine 5'-phosphotransferase, EC 2.7.1.48
   dGTP + Cytidine <=> CMP + H+ + dGDP  (cytosol)
   Genes: brr:C1N80_08300

36. P1,P4-Bis(5'-Uridyl)-Tetraphosphate Uridylohydrolase, EC 3.6.1.17
   UppppU + H2O => UTP + H+ + UMP  (cytosol)
   Genes: tth:TT_C1859

37. UTP:cytidine 5'-phosphotransferase, EC 2.7.1.48
   UTP + Cytidine <=> UDP + CMP + H+  (cytosol)
   Genes: brr:C1N80_08300

38. CTP aminohydrolase, EC 3.5.4.13
   H2O + CTP + H+ <=> NH3 + UTP  (cytosol)
   Genes: cua:CU7111_1769

39. CTP synthase, EC 6.3.4.2
   H2O + ATP + L-Glutamine + UTP => ADP + Phosphate + L-Glutamate + CTP + 2 H+  (cytosol)
   Genes: hhm:BN341_18130

40. ATP:CDP phosphotransferase, EC 2.7.4.6
   ATP + CDP <=> ADP + CTP  (cytosol)
   Genes: cua:CU7111_1351

41. Utp:Ammonia Ligase (Adp-Forming), EC 6.3.4.2
   ATP + NH3 + UTP => ADP + Phosphate + CTP + 2 H+  (cytosol)
   Genes: hhm:BN341_18130

42. ATP:UDP phosphotransferase, EC 2.7.4.6
   ATP + UDP <=> ADP + UTP  (cytosol)
   Genes: cua:CU7111_1351

43. 5-Methylcytosine aminohydrolase, EC 3.5.4.1
   5-Methylcytosine + H2O + H+ <=> Thymine + NH3  (cytosol)
   Genes: sfa:Sfla_2548

44. Cytosine aminohydrolase, EC 3.5.4.1
   Cytosine + H2O + H+ => Uracil + NH3  (cytosol)
   Genes: sfa:Sfla_2548

45. 5'-Nucleotidase (Dcmp), EC 3.1.3.-, 3.1.3.5
   dCMP + H2O => Deoxycytidine + Phosphate  (cytosol)
   Genes: bln:Blon_2163 or bana:BARAN1_0251

46. Cytidine-5'-Monophosphate Phosphohydrolase, EC 3.1.3.5, 3.1.3.91
   H2O + CMP => Phosphate + Cytidine  (cytosol)
   Genes: bln:Blon_2163 or bana:BARAN1_0251

47. ATP:cytidine 5'-phosphotransferase, EC 2.7.1.-, 2.7.1.213, 2.7.1.48
   ATP + Cytidine <=> ADP + CMP + H+  (cytosol)
   Genes: brr:C1N80_08300

48. GTP:cytidine 5'-phosphotransferase, EC 2.7.1.-, 2.7.1.48
   GTP + Cytidine <=> GDP + CMP + H+  (cytosol)
   Genes: brr:C1N80_08300

49. 3-Hydroxypropionate:Nadp+ Oxidoreductase, EC 1.1.1.-, 1.1.1.298
   Hydracrylic acid + NADP <=> 3-Oxopropanoate + NADPH + H+  (cytosol)
   Genes: hmi:soil367_14740 or gba:J421_2815 or hnv:DDQ68_03510

50. CARBPSYN-RXN, EC 6.3.5.5
   H2O + 2 ATP + L-Glutamine + H2CO3 => 2 ADP + Phosphate + L-Glutamate + 2 H+ + Carbamoylphosphate  (cytosol)
   Genes: cua:CU7111_0952 or haxi:HAALTHF_04080n or cua:CU7111_0953

51. ASPCARBTRANS-RXN, EC 2.1.3.2
   L-Aspartate + Carbamoylphosphate => Phosphate + H+ + N-Carbamoyl-L-aspartate  (cytosol)
   Genes: cua:CU7111_0950

52. Dihydroorotase, EC 3.5.2.3
   N-Carbamoyl-L-aspartate + H+ <=> H2O + S-Dihydroorotate  (cytosol)
   Genes: cua:CU7111_0951

53. (S)-dihydroorotate:quinone oxidoreductase, EC 1.3.5.2
   S-Dihydroorotate + Chinone <=> Orotate + Quinol  (cytosol)
   Genes: cur:cu1029

54. OPRT, EC 2.4.2.10
   PPi + H+ + Orotidylic acid <=> PRPP + Orotate  (cytosol)
   Genes: cua:CU7111_1727

55. Cytidylate Kinase, EC 2.7.4.14, 2.7.4.25
   ATP + CMP + H+ <=> ADP + CDP  (cytosol)
   Genes: cii:CIMIT_06085

56. Atp:2'-Deoxy-5-Hydroxymethylcytidine-5'-Diphosphate Phosphotransferase, EC 2.7.4.6
   2'-Deoxy-5-hydroxymethylcytidine-5'-diphosphate + ATP <=> 2'-Deoxy-5-hydroxymethylcytidine-5'-triphosphate + ADP  (cytosol)
   Genes: cua:CU7111_1351

Genes: brr:C1N80_08300, cua:CU7111_1432, cur:cu0128, pzi:CWO85_01355, jpo:G7058_09485, cua:CU7111_1430, cua:CU7111_0472, ace:Acel_1971, cur:cu0970, cur:cu0906, cur:cu1465, cst:CLOST_0588, cva:CVAR_2014, req:REQ_25220, mrh:MycrhN_4150, cua:CU7111_1936, nad:NCTC11293_04798, taci:TDSAC_0959, msal:DSM43276_02439, tth:TT_C1859, sfa:Sfla_2548, cur:cu1029, cua:CU7111_0847, cua:CU7111_1769, cur:cu0441, bln:Blon_2163, bana:BARAN1_0251, cua:CU7111_0949, hmi:soil367_14740, gba:J421_2815, hnv:DDQ68_03510, cur:cu0820, cii:CIMIT_06085, cua:CU7111_0952, haxi:HAALTHF_04080n, cua:CU7111_0953, hhm:BN341_18130, cua:CU7111_1351, cua:CU7111_0951, cua:CU7111_1727, cua:CU7111_0950, cur:cu1520

Subsystem: Pyrimidine metabolism